Glycerophospholipid metabolism in Desulfovibrio desulfuricans
Subsystem of Desulfovibrio desulfuricans G20 (ModelSEED/ProjectNotebooks), a genome-scale metabolic model of Desulfovibrio desulfuricans. It holds 5 reactions and 3 genes.
The model file names no subsystems; reactions are grouped by the subsystem or pathway that their identifiers have in BiGG, VMH, KEGG or MetaCyc, so a group may be only a fragment of its pathway.

reaction | equation | compartment | EC | gene rule | PMID
rxn00758: sn-Glycero-3-phosphocholine glycerophosphohydrolase | H2O + Glycerophosphocholine ⇌ Glycerol-3-phosphate + Choline | cytosol | 3.1.4.2, 3.1.4.46 | peg_1975 | -
rxn01073: sn-Glycero-3-phosphoethanolamine glycerophosphohydrolase | Glycerophosphoethanolamine + H2O ⇌ Aminoethanol + Glycerol-3-phosphate | cytosol | 3.1.4.2, 3.1.4.46 | peg_1975 | -
rxn00612: sn-Glycerol-3-phosphate:NADP+ 2-oxidoreductase | NADP + Glycerol-3-phosphate ⇌ Glycerone-phosphate + NADPH + H+ | cytosol | 1.1.1.94 | peg_2834 | -
rxn00611: sn-Glycerol-3-phosphate:NAD+ 2-oxidoreductase | Glycerol-3-phosphate + NAD ⇌ NADH + Glycerone-phosphate + H+ | cytosol | 1.1.1.8, 1.1.1.94 | peg_2834 | -
rxn00616: sn-Glycerol-3-phosphate:(acceptor) 2-oxidoreductase | Glycerol-3-phosphate + FAD ⇌ Glycerone-phosphate + FADH2 | cytosol | 1.1.5.3, 1.1.99.5 | peg_1918 | -